blankName (saracardoso/Metabolic_Models), a genome-scale metabolic model of Homo sapiens: subsystems with one or two reactions

1. MAR02288, EC 1.14.19.1
   H+ + heptadecanoyl-CoA + NADPH + O2 => (10Z)-heptadecenoyl-CoA + 2 H2O + NADP+  (cytosol)
   Genes: SCD or SCD5 Closed in the default model.
2. MAR02289, EC 1.14.19.1
   H+ + heptadecanoyl-CoA + NADPH + O2 => 9-heptadecenoyl-CoA + 2 H2O + NADP+  (cytosol)
   Genes: SCD or SCD5
Subsystem: Fatty acid desaturation (odd-chain)

1. MAR06397, EC 1.8.1.4
   H+ + lipoic acid + NADH <=> dihydrolipoate + NAD+  (cytosol)
   Genes: DLD
Subsystem: Lipoic acid metabolism

1. MAR03056
   10 CoA + 10 H2O + 10 NAD+ + 10 O2 + tricosanoyl-CoA => 10 acetyl-CoA + 10 H+ + 10 H2O2 + 10 NADH + propanoyl-CoA  (peroxisome)
   Evidence: PMID 16756494 Closed in the default model.
Subsystem: Beta oxidation of odd-chain fatty acids (peroxisomal)

1. Carbon-Dioxide:Ammonia Ligase (ADP-Forming, Carbamate-Phosphorylating), EC 6.3.4.16
   2 ATP + CO2 + H2O + NH4+ => 2 ADP + carbamoyl-phosphate + 3 H+ + Pi  (mitochondria)
   Genes: CPS1
   Evidence: PMID 15897806, 175068, 2893372, 3886433, 4347313, 7248316 Closed in the default model.
2. RE0691C
   4-aminobutanal <=> 1-pyrroline + H2O  (cytosol)
   Evidence: PMID 10047787, 7040832
Subsystem: Urea cycle

1. RE2898C, EC 1.1.1.188
   monodehydroascorbate => dehydroascorbic acid + H+  (cytosol)
   Evidence: PMID 11160563 Closed in the default model.
Subsystem: Vitamin C metabolism

1. FAD Diphosphatase
   FAD + H2O => AMP + 2 H+ + FMN  (extracellular)
   Genes: ENPP1
Subsystem: Vitamin B2 metabolism

1. Lysosomal Acid Phosphorylase (CoA)
   H2O + CoA => Pi + dephospho-CoA  (extracellular) Closed in the default model.
Subsystem: CoA catabolism

1. Benzoyl Coenzyme A Formation
   ATP + CoA + benzoate => AMP + PPi + Benzoyl Coenzyme A  (mitochondria)
   Evidence: PMID 20849615, 23342949
2. Hippurate (Benzoylglycinate) Formation
   glycine + Benzoyl Coenzyme A => CoA + H+ + hippurate  (mitochondria)
   Evidence: PMID 20849615, 23342949
Subsystem: Hippurate metabolism